SRR9220490.asm1 (Gibbons-Lab/2021_microbiome_course_data): Carbohydrate Metabolism
Organism: an organism or community that the file does not name
10 reactions and 8 genes.
The model file names no subsystems; reactions are grouped by the subsystem or pathway that their identifiers have in BiGG, VMH, KEGG or MetaCyc, so a group may be only a fragment of its pathway.

- H2O + Lactose-6-phosphate ⇌ D-Galactose 6-phosphate + Beta-D-Glucose in the cytosol. 6-phospho-beta-galactosidase, encoded by k141_45_57.
- ATP + Beta-D-Glucose → ADP + Beta D glucose 6 phosphate + H+ in the cytosol. ATP D-glucose 6-phosphotransferase, encoded by k141_162_9.
- Arbutin 6-phosphate + H2O → Beta D glucose 6 phosphate + Hydroquinone in the cytosol. Arbutin 6-phosphate glucohydrolase, encoded by k141_51_65.
- Acetate + ATP → Acetyl adenylate + Diphosphate in the cytosol. Acetate CoA ligase AMP-forming, encoded by k141_179_96.
- Acetyl adenylate + CoA ⇌ Acetyl-CoA + AMP in the cytosol. Acetyl adenylate CoA ligase AMP-forming, encoded by k141_179_96.
- ATP + D-Glucose → ADP + D-Glucose 6-phosphate + H+ in the cytosol. Hexokinase (D-glucose:ATP), encoded by k141_162_9.
- ATP + D-Fructose → ADP + D-Fructose 6-phosphate + H+ in the cytosol. Hexokinase (D-fructose:ATP), encoded by k141_126_118.
- ATP + Deamino-NAD+ + Ammonium → AMP + NAD+ + Diphosphate + H+ in the cytosol. NAD synthase (nh3), encoded by k141_179_159.
- ATP + D-Ribose → ADP + Alpha-D-Ribose 5-phosphate + H+ in the cytosol. Ribokinase reversible, encoded by k141_104_91.
- ATP + D-Tagatose 6-phosphate → ADP + D-Tagatose 1,6-biphosphate + H+ in the cytosol. Tagatose-6-phosphate kinase, encoded by k141_126_120.